Path2Models BMID000000141926: Butirosin and neomycin biosynthesis
Organism: Mycobacterium sp. (strain KMS)
3 reactions and 9 genes.
The model assigns no subsystems; reactions are grouped by the KEGG pathway of their KEGG reaction, so a group may be only a fragment of its pathway. Arrows are two-way because the pipeline did not curate directions.

- H(+) + beta-D-glucose 6-phosphate(2-) + ADP ⇌ ATP + D-glucopyranose in the intracellular. ATP:D-glucose 6-phosphotransferase (EC 2.7.1.1, 2.7.1.2), encoded by Mkms_0983.
- 2 H(+) + flavin mononucleotide + NADPH ⇌ FMNH2 + NADP(+) in the intracellular. FMNH2:NADP+ oxidoreductase (EC 1.5.1.-, 1.5.1.29, 1.5.1.38, 1.5.1.39), encoded by Mkms_3853 or MetaCyc_GH4X_1872_MONOMER or MetaCyc_GH4X_3887_MONOMER or MetaCyc_GH4X_5038_MONOMER.
- 2 H(+) + NADH(2-) + flavin mononucleotide ⇌ FMNH2 + NAD(+) in the intracellular. FMNH2:NAD+ oxidoreductase (EC 1.5.1.-, 1.5.1.29, 1.5.1.39, 1.5.1.41, 1.5.1.42), encoded by Mkms_3853 or MetaCyc_GH4X_302_MONOMER or MetaCyc_GH4X_1228_MONOMER or MetaCyc_GH4X_4624_MONOMER or MetaCyc_GH4X_5442_MONOMER.

Genes: Mkms_0983, Mkms_3853, MetaCyc_GH4X_1872_MONOMER, MetaCyc_GH4X_3887_MONOMER, MetaCyc_GH4X_5038_MONOMER, MetaCyc_GH4X_302_MONOMER, MetaCyc_GH4X_1228_MONOMER, MetaCyc_GH4X_4624_MONOMER, MetaCyc_GH4X_5442_MONOMER